1121114.32.PATRIC.KEGGprot.bhi (csbl/cdifficile_diet_interactions): Cysteine and methionine metabolism
Organism: an organism or community that the file does not name
27 reactions and 51 genes.
The model file names no subsystems; reactions are grouped by the subsystem or pathway that their identifiers have in BiGG, VMH, KEGG or MetaCyc, so a group may be only a fragment of its pathway.
The model names genes by KEGG entries, such as bpro:PMF13cell1_00609. These are probably homologs, not this organism's own genes.

1. L-Cystine L-Cysteine-Lyase (Deaminating), EC 4.4.1.1, 4.4.1.8
   L-Cystine + H2O ⇌ Thiocysteine + NH3 + Pyruvate  (cytosol)
   Genes: bpro:PMF13cell1_00609

2. 3-Mercaptopyruvate:cyanide sulfurtransferase, EC 2.8.1.2
   Mercaptopyruvate + Sulfite ⇌ Pyruvate + H2S2O3  (cytosol)
   Genes: ipo:Ilyop_2771

3. Beta-cystathionase, EC 4.4.1.8
   (2R)-2-azaniumyl-4-{[(2R)-2-azaniumyl-2-carboxylatoethyl]sulfanyl}butanoate + H2O → Homocysteine + NH3 + Pyruvate  (cytosol)
   Genes: bpro:PMF13cell1_00609

4. 5-Methyltetrahydrofolate:L-homocysteine S-methyltransferase, EC 2.1.1.13
   5-Methyltetrahydrofolate + Homocysteine ⇌ L-Methionine + Tetrahydrofolate  (cytosol)
   Genes: bpro:PMF13cell1_00724 or hor:Hore_15360 or daa:AKL17_2636 or rob:CK5_13380

5. Methionine Adenosyltransferase, EC 2.5.1.6
   L-Methionine + H2O + ATP → Phosphate + PPi + S-Adenosyl-L-methionine + H+  (cytosol)
   Genes: blab:EYS05_05590 or bpro:PMF13cell1_01371 or rgn:RGna_01845

6. DNA (cytosine-5-)-methyltransferase, EC 2.1.1.37
   S-Adenosyl-L-methionine + DNA cytosine ⇌ DNA 5-methylcytosine + S-Adenosyl-homocysteine + H+  (cytosol)
   Genes: bson:S101395_04807 or byl:A4V09_08995 or dsw:QR90_05065 or ank:AnaeK_3948 or fpa:FPR_13230 or rto:RTO_14860 or rch:RUM_11950 or gle:CJD39_08640 or azi:AzCIB_0130 or fpra:CG447_12375 or blab:EYS05_05615 or blau:DQQ01_14690 or rgn:RGna_01805 or amij:EQM06_00700 or vig:BKP57_06465

7. S-Adenosyl-L-homocysteine homocysteinylribohydrolase, EC 3.2.2.9
   S-Adenosyl-homocysteine + H2O ⇌ S-Ribosylhomocysteine + Adenine  (cytosol)
   Genes: bpro:PMF13cell1_02571 or bpro:PMF13cell1_01053

8. 5'-methylthioadenosine nucleosidase, EC 3.2.2.16, 3.2.2.9
   5-Methylthioadenosine + H2O ⇌ 5-Methylthio-D-ribose + Adenine  (cytosol)
   Genes: bpro:PMF13cell1_02571 or bpro:PMF13cell1_01053

9. S-Methyl-5'-Thioadenosine:Phosphate S-Methyl-5-Thio-Alpha-D-Ribosyl-Transferase, EC 2.4.2.28
   methylthioribose-1-phosphate + Adenine → Phosphate + 5-Methylthioadenosine  (cytosol)
   Genes: tmr:Tmar_1098

10. Putrescine Aminopropyltransferase, EC 2.5.1.16
   S-Adenosylmethioninamine + Putrescine ⇌ H+ + 5-Methylthioadenosine + Spermidine  (cytosol)
   Genes: bpro:PMF13cell1_03254 or blj:BLD_0231

11. S-Adenosylmethioninamine:Spermidine 3-Aminopropyltransferase, EC 2.5.1.16, 2.5.1.22
   Spermine + H+ + 5-Methylthioadenosine ⇌ Spermidine + S-Adenosylmethioninamine  (cytosol)
   Genes: bpro:PMF13cell1_03254 or blj:BLD_0231

12. S-(5-deoxy-D-ribos-5-yl)-L-homocysteine homocysteine-lyase[(4S)-4,5-dihydroxypentan-2,3-dione-forming], EC 4.4.1.21
   S-Ribosylhomocysteine → N-(3-Oxododecanoyl)homoserine lactone + Homocysteine  (cytosol)
   Genes: bpro:PMF13cell1_02764

13. ADENOSYLHOMOCYSTEINASE-RXN, EC 3.3.1.1
   H2O + S-Adenosyl-homocysteine ⇌ Homocysteine + Adenosine  (cytosol)
   Genes: spl:Spea_3401

14. L-Methionine methanethiol-lyase (deaminating), EC 4.4.1.11
   H2O + L-Methionine → MTTL + NH3 + 2-Oxobutyrate  (cytosol)
   Genes: csq:CSCA_2942

15. 2-keto-4-methylthiobutyrate transamination, EC 2.6.1.5, 2.6.1.57
   4-methylthio 2-oxobutyrate + L-Glutamate ⇌ 2-Oxoglutarate + L-Methionine  (cytosol)
   Genes: mdv:C5Q96_00430

16. L-Cysteate:2-oxoglutarate aminotransferase, EC 2.6.1.1
   L-Cysteate + 2-Oxoglutarate ⇌ L-Glutamate + 3-Sulfopyruvate  (cytosol)
   Genes: bpro:PMF13cell1_00807

17. 3-Sulfino-L-Alanine:2-Oxoglutarate Aminotransferase, EC 2.6.1.1
   3-Sulfinoalanine + 2-Oxoglutarate ⇌ 3-Sulfinopyruvate + L-Glutamate  (cytosol)
   Genes: bpro:PMF13cell1_00807

18. (R)-2-hydroxyacid:NAD+ oxidoreductase, EC 1.1.1.272, 1.1.1.337
   (2R)-3-Sulfolactate + NAD ⇌ 3-Sulfopyruvate + NADH + H+  (cytosol)
   Genes: bpro:PMF13cell1_03197

19. Serine Acetyltransferase, EC 2.3.1.30
   Acetyl-CoA + L-Serine ⇌ CoA + O-Acetyl-L-serine  (cytosol)
   Genes: bpro:PMF13cell1_02720 or crd:CRES_0098 or clt:CM240_0967

20. Cysteine Synthase, EC 2.5.1.47, 2.5.1.65
   H2S + O-Acetyl-L-serine → Acetate + L-Cysteine  (cytosol)
   Genes: bpro:PMF13cell1_01141 or bpro:PMF13cell1_03038 or pfla:Pflav_073950

21. L-Cysteine Hydrogen-Sulfide-Lyase (Deaminating; Pyruvate-Forming), EC 4.1.99.1, 4.4.1.1, 4.4.1.28
   L-Cysteine + H2O → H2S + NH3 + Pyruvate + H+  (cytosol)
   Genes: bpro:PMF13cell1_00609 or mfe:Mefer_1194 or mjh:JH146_0918

22. O-Acetyl-L-Homoserine:Hydrogen Sulfide S-(3-Amino-3-Carboxypropyl)Transferase, EC 2.5.1.49, 4.2.99.10
   O-Acetyl-L-homoserine + H2S → Acetate + Homocysteine  (cytosol)
   Genes: bpro:PMF13cell1_01585 or bpro:PMF13cell1_03039

23. L-Serine hydro-lyase (deaminating), EC 4.3.1.17
   L-Serine ⇌ Dehydroalanine + H2O  (cytosol)
   Genes: bpro:PMF13cell1_04627 or bpro:PMF13cell1_04626

24. 3-Mercaptolactate:NAD+ oxidoreductase, EC 1.1.1.27
   3-Mercaptolactate + NAD ⇌ NADH + H+ + Mercaptopyruvate  (cytosol)
   Genes: bpro:PMF13cell1_01669 or bpro:PMF13cell1_01950

25. D-Cysteine Desulfhydrase, EC 4.4.1.15
   D-Cysteine + H2O → NH3 + Pyruvate + H+ + H2S  (cytosol)
   Genes: bpro:PMF13cell1_03146

26. Homoserine O-Succinyltransferase, EC 2.3.1.46
   Succinyl-CoA + L-Homoserine → O-Succinyl-L-homoserine + CoA  (cytosol)
   Genes: bpro:PMF13cell1_04853

27. Acetyl-CoA:L-homoserine O-acetyltransferase, EC 2.3.1.31
   Acetyl-CoA + L-Homoserine → CoA + O-Acetyl-L-homoserine  (cytosol)
   Genes: bpro:PMF13cell1_04853